L-arginine biosynthesis III (via N-acetyl-L-citrulline) in an organism or community that the file does not name
Subsystem of output_orthofinder_from_LF82 (PaulineGHG/aucomana), a genome-scale metabolic model of an organism or community that the file does not name. It holds 8 reactions and 9 genes.

1. acetylornithine/succinyldiaminopimelate aminotransferase (ACETYLORNTRANSAM-RXN)
   2-oxoglutarate + N-acetyl-L-ornithine <=> N-acetyl-L-glutamate 5-semialdehyde + L-glutamate  (cytosol)
   Genes: EC042_3622

2. N-acetyl-gamma-glutamyl-phosphate reductase (N-ACETYLGLUTPREDUCT-RXN)
   N-acetyl-L-glutamate 5-semialdehyde + NADP+ + phosphate <=> H+ + N-acetylglutamyl-phosphate + NADPH  (cytosol)
   Genes: EC042_4333

3. acetylglutamate kinase (ACETYLGLUTKIN-RXN)
   N-acetyl-L-glutamate + ATP <=> N-acetylglutamyl-phosphate + ADP  (cytosol)
   Genes: EC042_4334

4. Amino-acid acetyltransferase (N-ACETYLTRANSFER-RXN)
   L-glutamate + acetyl-CoA <=> H+ + N-acetyl-L-glutamate + CoA  (cytosol)
   Genes: EC042_3014

5. Carbamoyl-phosphate synthase (CARBPSYN-RXN)
   2 ATP + hydrogencarbonate + L-glutamine + H2O => L-glutamate + carbamoyl phosphate + 2 ADP + phosphate + 2 H+  (cytosol)
   Genes: (EC042_0034) or (EC042_0035)

6. acetylornithine deacetylase (RXN-7933)
   N-acetyl-L-citrulline + H2O => L-citrulline + acetate  (cytosol)
   Genes: EC042_4332

7. Argininosuccinate synthase (ARGSUCCINSYN-RXN)
   L-aspartate + ATP + L-citrulline => H+ + L-arginino-succinate + diphosphate + AMP  (cytosol)
   Genes: EC042_3463

8. Argininosuccinate lyase (ARGSUCCINLYA-RXN)
   L-arginino-succinate <=> fumarate + L-arginine  (cytosol)
   Genes: EC042_4335

Genes: EC042_4334, EC042_3622, EC042_4335, EC042_3463, EC042_0034, EC042_0035, EC042_4333, EC042_3014, EC042_4332